One subsystem of NT5004 (franciscozorrilla/melanie_screen_GEMs), a genome-scale metabolic model of an organism or community that the file does not name: 11 reactions and 11 genes.
The model file names no subsystems; reactions are grouped by the subsystem or pathway that their identifiers have in BiGG, VMH, KEGG or MetaCyc, so a group may be only a fragment of its pathway.

1. D-serine dehydrogenase
   Nicotinamide adenine dinucleotide phosphate + D-Serine <-> 2-Aminomalonate semialdehyde + H+ + Nicotinamide adenine dinucleotide phosphate - reduced  (cytosol)
   Genes: NZ_CP040530_1_3117

2. L-serine dehydrogenase, EC 1.1.1.276
   Nicotinamide adenine dinucleotide phosphate + L-Serine <-> 2-Aminomalonate semialdehyde + H+ + Nicotinamide adenine dinucleotide phosphate - reduced  (cytosol)
   Genes: NZ_CP040530_1_3117

3. Glycerate kinase, EC 2.7.1.31
   ATP + (R)-Glycerate -> D-Glycerate 2-phosphate + ADP + H+  (cytosol)
   Genes: NZ_CP040530_1_4171

4. Phosphoglycerate dehydrogenase, EC 1.1.1.95
   3-Phospho-D-glycerate + Nicotinamide adenine dinucleotide -> 3-Phosphohydroxypyruvate + H+ + Nicotinamide adenine dinucleotide - reduced  (cytosol)
   Genes: NZ_CP040530_1_3878

5. Phosphoserine transaminase, EC 2.6.1.52
   3-Phosphohydroxypyruvate + L-Glutamate -> 2-Oxoglutarate + O-Phospho-L-serine  (cytosol)
   Genes: NZ_CP040530_1_3879

6. Phosphoserine phosphatase (L-serine), EC 3.1.3.3
   H2O + O-Phospho-L-serine -> Phosphate + L-Serine  (cytosol)
   Genes: NZ_CP040530_1_3551

7. Glycine hydroxymethyltransferase, reversible, EC 2.1.2.1
   L-Serine + 5,6,7,8-Tetrahydrofolate <-> Glycine + H2O + 5,10-Methylenetetrahydrofolate  (cytosol)
   Genes: NZ_CP040530_1_3456

8. Glycine C-acetyltransferase, EC 2.3.1.37
   Acetyl-CoA + Glycine <-> L-2-Amino-3-oxobutanoate + Coenzyme A  (cytosol)
   Genes: NZ_CP040530_1_3587 or NZ_CP040530_1_4104

9. L-serine deaminase, EC 4.3.1.19
   L-Serine -> Ammonium + Pyruvate  (cytosol)
   Genes: NZ_CP040530_1_2586 or NZ_CP040530_1_4227

10. D-serine deaminase, EC 4.3.1.18
   D-Serine -> Ammonium + Pyruvate  (cytosol)
   Genes: NZ_CP040530_1_2586

11. L-threonine dehydrogenase, EC 1.1.1.103
   Nicotinamide adenine dinucleotide + L-Threonine -> L-2-Amino-3-oxobutanoate + H+ + Nicotinamide adenine dinucleotide - reduced  (cytosol)
   Genes: NZ_CP040530_1_2331

Genes: NZ_CP040530_1_3117, NZ_CP040530_1_3456, NZ_CP040530_1_3587, NZ_CP040530_1_4104, NZ_CP040530_1_4171, NZ_CP040530_1_3878, NZ_CP040530_1_3879, NZ_CP040530_1_3551, NZ_CP040530_1_2586, NZ_CP040530_1_4227, NZ_CP040530_1_2331

Subsystem: Glycine and Serine Metabolism